# Metabolic pathways - Xanthomonas hydrangeae (part 8 of 8)
KEGG pathway xhd01100
Organism: Xanthomonas hydrangeae (Prokaryotes > Bacteria > other Gammaproteobacteria > Xanthomonas)
The steps and any description are KEGG's general ones. This genome's genes are matched to them by orthology.

[Further reactions]
- Lactosylceramide <=> Glucosylceramide. Lactosylceramide + H2O <=> Glucosylceramide + D-Galactose (R03355, EC 3.2.1.23). Catalysed by beta-galactosidase: lacZ_1, LMG31886_30240, LMG31886_43470.
- Lactosylceramide sulfate <=> Gangliotriaosylceramide-II3 sulfate. Gangliotriaosylceramide-II3 sulfate + H2O <=> Lactosylceramide sulfate + N-Acetyl-D-galactosamine (R12963, EC 3.2.1.52). Catalysed by hexosaminidase: LMG31886_12740.
- Glutathione <=> Cys-Gly. Glutathione + H2O <=> Cys-Gly + L-Glutamate (R00494, EC 3.4.19.13). Catalysed by gamma-glutamyltranspeptidase / glutathione hydrolase: ywrD (LMG31886_09210), ggt (LMG31886_17660).
- Cys-Gly <=> Glycine + L-Cysteine. Cys-Gly + H2O <=> L-Cysteine + Glycine (R00899, EC 3.4.11.1). Catalysed by leucyl aminopeptidase: pepA_1 (LMG31886_36420), pepA_2 (LMG31886_40940).
- Glutathione <=> (5-L-Glutamyl)-L-amino acid. Glutathione + L-Amino acid <=> Cys-Gly + (5-L-Glutamyl)-L-amino acid (R01262, EC 2.3.2.2). Catalysed by gamma-glutamyltranspeptidase / glutathione hydrolase: ywrD, ggt.
- Glutathione <=> R-S-Glutathione. RX + Glutathione <=> Halide + R-S-Glutathione (R03522, EC 2.5.1.18). Catalysed by glutathione S-transferase: LMG31886_11560, yfcG_2 (LMG31886_18370), yfcG_3 (LMG31886_18850), yfcG_4 (LMG31886_28340), gst_1 (LMG31886_28490), gst_2 (LMG31886_33400), LMG31886_34460, gstB_1 (LMG31886_39570), gstB_2 (LMG31886_44530).
- R-S-Glutathione <=> R-S-Cysteinylglycine. R-S-Glutathione + H2O <=> R-S-Cysteinylglycine + L-Glutamate (R03916, EC 2.3.2.2). Catalysed by gamma-glutamyltranspeptidase / glutathione hydrolase: ywrD, ggt.
- R-S-Cysteinylglycine <=> S-Substituted L-cysteine. R-S-Cysteinylglycine + H2O <=> S-Substituted L-cysteine + Glycine (R04951, EC 3.4.11.1). Catalysed by leucyl aminopeptidase: pepA_1, pepA_2.
- Glutathione disulfide <=> Glutathione. 2 Glutathione + NADP+ <=> Glutathione disulfide + NADPH + H+ (R00115, EC 1.8.1.7). Catalysed by glutathione reductase (NADPH): garB (LMG31886_15870).
- Glutathione disulfide <=> Glutathione. Hydrogen peroxide + 2 Glutathione <=> Glutathione disulfide + 2 H2O (R00274, EC 1.11.1.9). Catalysed by glutathione peroxidase: btuE_1 (LMG31886_27780), gpx1 (LMG31886_28530), btuE_2 (LMG31886_44500).
- Glutathione disulfide <=> Glutathione. 2 Glutathione + ROOH <=> Glutathione disulfide + H2O + ROH (R12578, EC 1.11.1.27). Catalysed by glutaredoxin/glutathione-dependent peroxiredoxin: LMG31886_31970.
- L-Fucose <=> L-Fucono-1,5-lactone. L-Fucose + NAD+ <=> L-Fucono-1,5-lactone + NADH + H+ (R08926, EC 1.1.1.122). Catalysed by D-threo-aldose 1-dehydrogenase: fdh, pld1.
- L-Fucono-1,5-lactone <=> L-Fuconate. L-Fucono-1,5-lactone + H2O <=> L-Fuconate (R10689, EC 3.1.1.120). Catalysed by L-fucono-1,5-lactonase: LMG31886_42880.
- Nitroalkane <=> Nitrite. Ethylnitronate + Oxygen + Reduced FMN <=> Acetaldehyde + Nitrite + FMN + H2O (R00025, EC 1.13.12.16). Catalysed by nitronate monooxygenase: pnoA (LMG31886_30380).
- Peptide <=> L-Proline. Peptide + H2O <=> L-Proline + Peptide (R00135, EC 3.4.11.5). Catalysed by proline iminopeptidase: pip (LMG31886_34320).
- 4-Carboxy-4-hydroxy-2-oxoadipate <=> Oxaloacetate. 4-Carboxy-4-hydroxy-2-oxoadipate <=> Oxaloacetate + Pyruvate (R00350, EC 4.1.3.17). Catalysed by 4-hydroxy-4-methyl-2-oxoglutarate aldolase: ligK.
- 4-Hydroxy-2-oxoglutarate <=> Glyoxylate. 4-Hydroxy-2-oxoglutarate <=> Pyruvate + Glyoxylate (R00470, EC 4.1.3.42). Catalysed by 2-dehydro-3-deoxyphosphogluconate aldolase / (4S)-4-hydroxy-2-oxoglutarate aldolase: eda.
- L-Asparagine <=> L-Aspartate. L-Asparagine + H2O <=> L-Aspartate + Ammonia (R00485, EC 3.5.1.1). Catalysed by L-asparaginase: LMG31886_34130; L-asparaginase / beta-aspartyl-peptidase: iaaA (LMG31886_02700).
- L-Asparagine <=> L-Aspartate. ATP + L-Aspartate + L-Glutamine + H2O <=> AMP + Diphosphate + L-Asparagine + L-Glutamate (R00578, EC 6.3.5.4). Catalysed by asparagine synthase (glutamine-hydrolysing): LMG31886_06860, asnB_1 (LMG31886_28330), asnB_2 (LMG31886_28760).
- ITP <=> IMP. ITP + H2O <=> IMP + Diphosphate (R00720, EC 3.6.1.66). Catalysed by XTP/dITP diphosphohydrolase: rdgB; nucleoside triphosphate diphosphatase: mazG.
- ITP <=> IDP. ATP + IDP <=> ADP + ITP (R00722, EC 2.7.4.6). Catalysed by nucleoside-diphosphate kinase: ndk.
- Ethanol <=> Acetaldehyde. Ethanol + NADP+ <=> Acetaldehyde + NADPH + H+ (R00746, EC 1.1.1.2). Catalysed by alcohol dehydrogenase (NADP+): yahK (LMG31886_00310).
- Ethanol <=> Acetaldehyde. Ethanol + NAD+ <=> Acetaldehyde + NADH + H+ (R00754, EC 1.1.1.1). Catalysed by S-(hydroxymethyl)glutathione dehydrogenase / alcohol dehydrogenase: frmA_1, frmA_2.
- D-Ribose <=> D-Ribose 5-phosphate. ATP + D-Ribose <=> ADP + D-Ribose 5-phosphate (R01051, EC 2.7.1.15). Catalysed by ribokinase: kdgK_2 (LMG31886_12680), rbsK (LMG31886_35110).
- ADP-ribose <=> D-Ribose 5-phosphate. ADP-ribose + H2O <=> AMP + D-Ribose 5-phosphate (R01054, EC 3.6.1.13, 3.6.1.-). Catalysed by ADP-ribose diphosphatase: LMG31886_34300; ADP compounds hydrolase: nudE (LMG31886_12810).
- O-Acetyl-L-homoserine <=> L-Homocysteine. O-Acetyl-L-homoserine + Hydrogen sulfide <=> L-Homocysteine + Acetate (R01287, EC 2.5.1.49). Catalysed by O-acetylhomoserine (thiol)-lyase: LMG31886_11650.
- 2-Oxosuccinamate <=> Oxaloacetate. 2-Oxosuccinamate + H2O <=> Oxaloacetate + Ammonia (R00348, EC 3.5.1.3). Catalysed by omega-amidase: yafV.
- 5-Methylcytosine <=> Thymine. 5-Methylcytosine + H2O <=> Thymine + Ammonia (R01411, EC 3.5.4.1). Catalysed by cytosine/creatinine deaminase: tadA_1.
- 1,4-beta-D-Xylan <=> D-Xylose. D-Xylose + 1,4-beta-D-Xylan <=> 1,4-beta-D-Xylan + H2O (R01433, EC 3.2.1.37). Catalysed by xylan 1,4-beta-xylosidase: xynB_1 (LMG31886_41760), LMG31886_42860, dgoD_2 (LMG31886_43320).
- D-Xylose <=> D-Xylulose (R01432, EC 5.3.1.5). Catalysed by xylose isomerase: xylA_1, xylA_2.
- Cob(I)alamin <=> Cobamide coenzyme. ATP + Cob(I)alamin <=> Triphosphate + Cobamide coenzyme (R01492, EC 2.5.1.17). Catalysed by cob(I)alamin adenosyltransferase: cobO.
- Deoxycytidine <=> dCMP. dCMP + H2O <=> Deoxycytidine + Orthophosphate (R01664, EC 3.1.3.5). Catalysed by 5'-nucleotidase: LMG31886_27310; 5'/3'-nucleotidase: surE.
- Pyridoxal <=> Pyridoxine. Pyridoxine + NADP+ <=> Pyridoxal + NADPH + H+ (R01708, EC 1.1.1.65). Catalysed by pyridoxine 4-dehydrogenase: pdxI (LMG31886_12100).
- Pyridoxal <=> Pyridoxamine. Pyridoxamine + H2O + Oxygen <=> Pyridoxal + Ammonia + Hydrogen peroxide (R01710, EC 1.4.3.5). Catalysed by pyridoxamine 5'-phosphate oxidase: pdxH.
- Pyridoxal <=> Pyridoxine. Pyridoxine + Oxygen <=> Pyridoxal + Hydrogen peroxide (R01711, EC 1.4.3.5). Catalysed by pyridoxamine 5'-phosphate oxidase: pdxH.
- (R)-S-Lactoylglutathione <=> (R)-Lactate. (R)-S-Lactoylglutathione + H2O <=> Glutathione + (R)-Lactate (R01736, EC 3.1.2.6). Catalysed by hydroxyacylglutathione hydrolase: gloB_1 (LMG31886_32810).
- 2-Keto-D-gluconic acid <=> D-Gluconic acid. D-Gluconic acid + NADP+ <=> 2-Keto-D-gluconic acid + NADPH + H+ (R01739, EC 1.1.1.215). Catalysed by glyoxylate/hydroxypyruvate/2-ketogluconate reductase: ghrB_2.
- O-Acetyl-L-homoserine <=> L-Homoserine. Acetyl-CoA + L-Homoserine <=> CoA + O-Acetyl-L-homoserine (R01776, EC 2.3.1.31). Catalysed by homoserine O-acetyltransferase/O-succinyltransferase: metXS, LMG31886_19430.
- Quinate <=> 3-Dehydroquinate. Quinate + PQQ <=> PQQH2 + 3-Dehydroquinate (R01873, EC 1.1.5.8). Catalysed by quinate dehydrogenase (quinone): quiA_2.
- O-Acetyl-L-homoserine <=> L-Homocysteine. O-Acetyl-L-homoserine + Thiosulfate + Thioredoxin + H+ <=> L-Homocysteine + Sulfite + Thioredoxin disulfide + Acetate (R02026). Catalysed by cystathionine gamma-synthase: metB; O-acetylhomoserine (thiol)-lyase: LMG31886_11650.
- Imidazole-4-acetaldehyde <=> Imidazole-4-acetate. Imidazole-4-acetaldehyde + NAD+ + H2O <=> Imidazole-4-acetate + NADH + H+ (R04065, EC 1.2.1.3). Catalysed by aldehyde dehydrogenase (NAD+): geoB.
- N-Methylhistamine <=> Methylimidazole acetaldehyde. N-Methylhistamine + H2O + Oxygen <=> Methylimidazole acetaldehyde + Ammonia + Hydrogen peroxide (R04674, EC 1.4.3.4). Catalysed by monoamine oxidase: LMG31886_09550.
- Arachidonate <=> Phosphatidylcholine. Phosphatidylcholine + H2O <=> 1-Acyl-sn-glycero-3-phosphocholine + Arachidonate (R01317, EC 3.1.1.4). Catalysed by phospholipase A1/A2: LMG31886_28460.
- Nicotinamide-beta-riboside <=> Nicotinamide D-ribonucleotide. Nicotinamide D-ribonucleotide + H2O <=> Nicotinamide-beta-riboside + Orthophosphate (R02323, EC 3.1.3.5). Catalysed by 5'-nucleotidase: LMG31886_27310; 5'/3'-nucleotidase: surE.
- Nicotinamide D-ribonucleotide <=> NAD+. NAD+ + H2O <=> AMP + Nicotinamide D-ribonucleotide (R00103, EC 3.6.1.22, 3.6.1.9). Catalysed by NAD+ diphosphatase: nudC; nucleoside triphosphate diphosphatase: mazG.
- Nicotinamide D-ribonucleotide <=> NAD+. ATP + Nicotinamide D-ribonucleotide <=> Diphosphate + NAD+ (R00137, EC 2.7.7.1, 2.7.7.18). Catalysed by nicotinate-nucleotide adenylyltransferase: nadD; bifunctional NMN adenylyltransferase/nudix hydrolase: LMG31886_07900.
- Nicotinamide D-ribonucleotide <=> Nicotinamide. Nicotinamide D-ribonucleotide + Diphosphate <=> Nicotinamide + 5-Phospho-alpha-D-ribose 1-diphosphate (R01271, EC 2.4.2.12). Catalysed by nicotinamide phosphoribosyltransferase: LMG31886_07910.
- Nicotinamide D-ribonucleotide <=> Nicotinate D-ribonucleotide. Nicotinamide D-ribonucleotide + H2O <=> Nicotinate D-ribonucleotide + Ammonia (R02322, EC 3.5.1.42). Catalysed by nicotinamide-nucleotide amidase: pncC (LMG31886_25720).
- 2,4-Diketo-3-deoxy-L-fuconate <=> (S)-Lactate. 2,4-Diketo-3-deoxy-L-fuconate + H2O <=> (S)-Lactate + Pyruvate (R10691, EC 3.7.1.26). Catalysed by 2,4-didehydro-3-deoxy-L-rhamnonate hydrolase: LMG31886_42900.
- Deoxyuridine <=> dUMP. ATP + Deoxyuridine <=> ADP + dUMP (R02099, EC 2.7.1.21). Catalysed by thymidine kinase: tdk.
- Deoxyuridine <=> dUMP. dUMP + H2O <=> Deoxyuridine + Orthophosphate (R02102, EC 3.1.3.5). Catalysed by 5'-nucleotidase: LMG31886_27310; 5'/3'-nucleotidase: surE.
- (R)-S-Lactoylglutathione <=> Methylglyoxal. (R)-S-Lactoylglutathione <=> Glutathione + Methylglyoxal (R02530, EC 4.4.1.5). Catalysed by lactoylglutathione lyase: gloA (LMG31886_37200).
- beta-D-Fructose 6-phosphate <=> alpha-D-Glucose 6-phosphate. alpha-D-Glucose 6-phosphate <=> beta-D-Fructose 6-phosphate (R02740, EC 5.3.1.9). Catalysed by glucose-6-phosphate isomerase: pgi.
- 2-Deoxy-D-ribose 5-phosphate <=> Deoxyribose. 2-Deoxy-D-ribose 5-phosphate + ADP <=> Deoxyribose + ATP (R02750, EC 2.7.1.15). Catalysed by ribokinase: kdgK_2, rbsK.
- 3-Oxoacyl-[acyl-carrier protein] <=> (3R)-3-Hydroxyacyl-[acyl-carrier protein]. (3R)-3-Hydroxyacyl-[acyl-carrier protein] + NADP+ <=> 3-Oxoacyl-[acyl-carrier protein] + NADPH + H+ (R02767, EC 1.1.1.100). Catalysed by 3-oxoacyl-[acyl-carrier protein] reductase: fabG_2, fabG_5, fabG_7.
- (3R)-3-Hydroxyacyl-[acyl-carrier protein] <=> trans-2,3-Dehydroacyl-[acyl-carrier protein]. (3R)-3-Hydroxyacyl-[acyl-carrier protein] <=> trans-2,3-Dehydroacyl-[acyl-carrier protein] + H2O (R10208, EC 4.2.1.59). Catalysed by 3-hydroxyacyl-[acyl-carrier protein] dehydratase / trans-2-decenoyl-[acyl-carrier protein] isomerase: fabA; 3-hydroxyacyl-[acyl-carrier-protein] dehydratase: fabZ.
- UDP-N-acetylmuramoyl-L-alanyl-gamma-D-glutamyl-L-lysine <=> UDPMurNAc(oyl-L-Ala-D-gamma-Glu-L-Lys-D-Ala-D-Ala). ATP + UDP-N-acetylmuramoyl-L-alanyl-gamma-D-glutamyl-L-lysine + D-Alanyl-D-alanine <=> ADP + Orthophosphate + UDPMurNAc(oyl-L-Ala-D-gamma-Glu-L-Lys-D-Ala-D-Ala) (R04573, EC 6.3.2.10). Catalysed by UDP-N-acetylmuramoyl-tripeptide--D-alanyl-D-alanine ligase: murF.
- UDPMurNAc(oyl-L-Ala-D-gamma-Glu-L-Lys-D-Ala-D-Ala) <=> MurAc(oyl-L-Ala-D-gamma-Glu-L-Lys-D-Ala-D-Ala)-diphospho-undecaprenol. UDPMurNAc(oyl-L-Ala-D-gamma-Glu-L-Lys-D-Ala-D-Ala) + di-trans,poly-cis-Undecaprenyl phosphate <=> UMP + MurAc(oyl-L-Ala-D-gamma-Glu-L-Lys-D-Ala-D-Ala)-diphospho-undecaprenol (R05629, EC 2.7.8.13). Catalysed by phospho-N-acetylmuramoyl-pentapeptide-transferase: mraY.
- MurAc(oyl-L-Ala-D-gamma-Glu-L-Lys-D-Ala-D-Ala)-diphospho-undecaprenol <=> Undecaprenyl-diphospho-N-acetylmuramoyl-(N-acetylglucosamine)-L-alanyl-gamma-D-glutamyl-L-lysyl-D-alanyl-D-alanine. MurAc(oyl-L-Ala-D-gamma-Glu-L-Lys-D-Ala-D-Ala)-diphospho-undecaprenol + UDP-N-acetyl-alpha-D-glucosamine <=> Undecaprenyl-diphospho-N-acetylmuramoyl-(N-acetylglucosamine)-L-alanyl-gamma-D-glutamyl-L-lysyl-D-alanyl-D-alanine + UDP (R05662, EC 2.4.1.227). Catalysed by UDP-N-acetylglucosamine--N-acetylmuramyl-(pentapeptide) pyrophosphoryl-undecaprenol N-acetylglucosamine transferase: murG.
- XTP <=> Xanthosine 5'-phosphate. XTP + H2O <=> Xanthosine 5'-phosphate + Diphosphate (R02720, EC 3.6.1.66). Catalysed by XTP/dITP diphosphohydrolase: rdgB.
- Tropine <=> Tropinone. Tropine + NADP+ <=> Tropinone + NADPH + H+ (R02832, EC 1.1.1.206). Catalysed by tropinone reductase I: fabG_6 (LMG31886_39500).
- 5-Hydroxyindoleacetaldehyde <=> Serotonin. Serotonin + H2O + Oxygen <=> 5-Hydroxyindoleacetaldehyde + Ammonia + Hydrogen peroxide (R02908, EC 1.4.3.4). Catalysed by monoamine oxidase: LMG31886_09550.
- Pantetheine <=> Pantetheine 4'-phosphate. ATP + Pantetheine <=> ADP + Pantetheine 4'-phosphate (R02971, EC 2.7.1.33). Catalysed by type III pantothenate kinase: coaX.
- UDP-N-acetylmuramoyl-L-alanine <=> UDP-N-acetylmuramate. ATP + UDP-N-acetylmuramate + L-Alanine <=> ADP + Orthophosphate + UDP-N-acetylmuramoyl-L-alanine (R03193, EC 6.3.2.8). Catalysed by UDP-N-acetylmuramate--alanine ligase: murC (LMG31886_35520).
- O-Acetyl-L-homoserine <=> L-Cystathionine. O-Acetyl-L-homoserine + L-Cysteine <=> L-Cystathionine + Acetate (R03217, EC 2.5.1.48). Catalysed by cystathionine gamma-synthase: metB.
- 4-Trimethylammoniobutanal <=> 4-Trimethylammoniobutanoate. 4-Trimethylammoniobutanal + NAD+ + H2O <=> 4-Trimethylammoniobutanoate + NADH + H+ (R03283, EC 1.2.1.3). Catalysed by aldehyde dehydrogenase (NAD+): geoB.
- 2-Carboxy-2,5-dihydro-5-oxofuran-2-acetate <=> 3-Carboxy-cis,cis-muconate (R03307, EC 5.5.1.2). Catalysed by 3-carboxy-cis,cis-muconate cycloisomerase: pcaB (LMG31886_04160).
- 3-Carboxy-cis,cis-muconate <=> 3,4-Dihydroxybenzoate. 3,4-Dihydroxybenzoate + Oxygen <=> 3-Carboxy-cis,cis-muconate (R01631, EC 1.13.11.3). Catalysed by protocatechuate 3,4-dioxygenase, alpha subunit: pcaG (LMG31886_04150); protocatechuate 3,4-dioxygenase, beta subunit: pcaH (LMG31886_04140).
- 2-Carboxy-2,5-dihydro-5-oxofuran-2-acetate <=> 2-Oxo-2,3-dihydrofuran-5-acetate. 2-Carboxy-2,5-dihydro-5-oxofuran-2-acetate <=> 2-Oxo-2,3-dihydrofuran-5-acetate + CO2 (R03470, EC 4.1.1.44). Catalysed by 4-carboxymuconolactone decarboxylase: LMG31886_04180.
- 3'-AMP <=> Adenosine. 3'-AMP + H2O <=> Adenosine + Orthophosphate (R01562, EC 3.1.3.6). Catalysed by 5'/3'-nucleotidase: surE.
- 3'-UMP <=> Uridine. 3'-UMP + H2O <=> Uridine + Orthophosphate (R01877, EC 3.1.3.6). Catalysed by 5'/3'-nucleotidase: surE.
- Carbamate <=> Carbamoyl phosphate. ATP + Carbamate <=> ADP + Carbamoyl phosphate (R01395, EC 6.3.5.5). Catalysed by carbamoyl-phosphate synthase large subunit: carB; carbamoyl-phosphate synthase small subunit: carA.
- D-Allose 6-phosphate <=> D-Allulose 6-phosphate (R09030, EC 5.3.1.6). Catalysed by ribose 5-phosphate isomerase B: LMG31886_01860.
- L-Selenocysteine <=> L-Alanine + Hydrogen selenide. L-Selenocysteine + Reduced acceptor <=> Hydrogen selenide + L-Alanine + Acceptor (R03599, EC 4.4.1.16). Catalysed by cysteine desulfurase / selenocysteine lyase: sufS (LMG31886_14170).
- Linoleate <=> Phosphatidylcholine. Phosphatidylcholine + H2O <=> 1-Acyl-sn-glycero-3-phosphocholine + Linoleate (R07064, EC 3.1.1.4). Catalysed by phospholipase A1/A2: LMG31886_28460.
- Glutaminyl-tRNA <=> L-Glutamine. ATP + L-Glutamine + tRNA(Gln) <=> AMP + Diphosphate + Glutaminyl-tRNA (R03652, EC 6.1.1.18). Catalysed by glutaminyl-tRNA synthetase: glnS (LMG31886_34470).
- 2-Dehydro-3-deoxy-L-fuconate <=> L-Fuconate. L-Fuconate <=> 2-Dehydro-3-deoxy-L-fuconate + H2O (R03688, EC 4.2.1.68). Catalysed by L-fuconate dehydratase: LMG31886_42910.
- Aminoacetone <=> Methylglyoxal. Aminoacetone + H2O + Oxygen <=> Methylglyoxal + Ammonia + Hydrogen peroxide (R02529, EC 1.4.3.4). Catalysed by monoamine oxidase: LMG31886_09550.
- Phylloquinone <=> Phylloquinol. Phylloquinone + NADH + H+ <=> Phylloquinol + NAD+ (R03816, EC 1.6.5.2). Catalysed by NAD(P)H dehydrogenase (quinone): LMG31886_34110, fldP; NAD(P)H dehydrogenase (quinone): qorB, azoB.
- Glutaminyl-tRNA <=> L-Glutamyl-tRNA(Gln). Glutaminyl-tRNA + L-Glutamate + Orthophosphate + ADP <=> L-Glutamyl-tRNA(Gln) + L-Glutamine + ATP + H2O (R03905, EC 6.3.5.7). Catalysed by aspartyl-tRNA(Asn)/glutamyl-tRNA(Gln) amidotransferase subunit A: atzE (LMG31886_03390).
- 3'-CMP <=> Cytidine. 3'-CMP + H2O <=> Cytidine + Orthophosphate (R02370, EC 3.1.3.6). Catalysed by 5'/3'-nucleotidase: surE.
- 2-Hydroxyglutarate <=> 2-Hydroxyglutaryl-CoA. Acetyl-CoA + 2-Hydroxyglutarate <=> Acetate + 2-Hydroxyglutaryl-CoA (R04000, EC 2.8.3.12). Catalysed by glutaconate CoA-transferase, subunit A: catI (LMG31886_04110); glutaconate CoA-transferase, subunit B: catJ (LMG31886_04120).
- 3-Hydroxyisovaleryl-CoA <=> 3-Methylcrotonyl-CoA. 3-Hydroxyisovaleryl-CoA <=> 3-Methylcrotonyl-CoA + H2O (R04137, EC 4.2.1.17). Catalysed by 3-hydroxyacyl-CoA dehydrogenase / enoyl-CoA hydratase / 3-hydroxybutyryl-CoA epimerase: fadJ.
- Globoside <=> alpha-D-Galactosyl-(1->4)-beta-D-galactosyl-(1->4)-beta-D-glucosyl-(1<->1)-ceramide. alpha-D-Galactosyl-(1->4)-beta-D-galactosyl-(1->4)-beta-D-glucosyl-(1<->1)-ceramide + N-Acetyl-D-galactosamine <=> Globoside + H2O (R04184, EC 3.2.1.52). Catalysed by hexosaminidase: LMG31886_12740.
- (2S,3S)-3-Hydroxy-2-methylbutanoyl-CoA <=> 2-Methylacetoacetyl-CoA. (2S,3S)-3-Hydroxy-2-methylbutanoyl-CoA + NAD+ <=> 2-Methylacetoacetyl-CoA + NADH + H+ (R04203, EC 1.1.1.35). Catalysed by 3-hydroxyacyl-CoA dehydrogenase / enoyl-CoA hydratase / 3-hydroxybutyryl-CoA epimerase: fadJ.
- (2S,3S)-3-Hydroxy-2-methylbutanoyl-CoA <=> 2-Methylbut-2-enoyl-CoA. (2S,3S)-3-Hydroxy-2-methylbutanoyl-CoA <=> 2-Methylbut-2-enoyl-CoA + H2O (R04204, EC 4.2.1.17). Catalysed by 3-hydroxyacyl-CoA dehydrogenase / enoyl-CoA hydratase / 3-hydroxybutyryl-CoA epimerase: fadJ.
- (1E)-4-Oxobut-1-ene-1,2,4-tricarboxylate <=> (1E,3E)-4-Hydroxybuta-1,3-diene-1,2,4-tricarboxylate (R07839, EC 5.3.2.8). Catalysed by 4-oxalomesaconate tautomerase: ligU (LMG31886_42480).
- O-1-Alk-1-enyl-2-acyl-sn-glycero-3-phosphoethanolamine <=> 1-Alkenyl-2-acylglycerol. O-1-Alk-1-enyl-2-acyl-sn-glycero-3-phosphoethanolamine + H2O <=> 1-Alkenyl-2-acylglycerol + Ethanolamine phosphate (R07381, EC 3.1.4.3). Catalysed by phospholipase C: plcN_1, plcN_2.
- 4-Carboxy-4-hydroxy-2-oxoadipate <=> (1E)-4-Oxobut-1-ene-1,2,4-tricarboxylate. 4-Carboxy-4-hydroxy-2-oxoadipate <=> (1E)-4-Oxobut-1-ene-1,2,4-tricarboxylate + H2O (R04478, EC 4.2.1.83). Catalysed by 4-oxalmesaconate hydratase: ligJ (LMG31886_42490).
- N-Acetyl-D-galactosaminyl-(N-acetylneuraminyl)-D-galactosyl-D-glucosylceramide <=> GM3. N-Acetyl-D-galactosaminyl-(N-acetylneuraminyl)-D-galactosyl-D-glucosylceramide + H2O <=> GM3 + N-Acetyl-D-galactosamine (R04586, EC 3.2.1.52). Catalysed by hexosaminidase: LMG31886_12740.
- Phenylpropanoate <=> cis-3-(Carboxy-ethyl)-3,5-cyclo-hexadiene-1,2-diol. Phenylpropanoate + Oxygen + NADH + H+ <=> cis-3-(Carboxy-ethyl)-3,5-cyclo-hexadiene-1,2-diol + NAD+ (R06782, EC 1.14.12.19). Catalysed by 3-phenylpropionate/trans-cinnamate dioxygenase ferredoxin component: todB.
- 5-Hydroxyindoleacetaldehyde <=> 5-Hydroxyindoleacetate. 5-Hydroxyindoleacetaldehyde + NAD+ + H2O <=> 5-Hydroxyindoleacetate + H+ + NADH (R04903, EC 1.2.1.3). Catalysed by aldehyde dehydrogenase (NAD+): geoB.
- 5-Hydroxykynurenamine <=> 4,6-Dihydroxyquinoline. 5-Hydroxykynurenamine + H2O + Oxygen <=> 4,6-Dihydroxyquinoline + Ammonia + Hydrogen peroxide + H2O (R04908, EC 1.4.3.4). Catalysed by monoamine oxidase: LMG31886_09550.
- Se-Methyl-L-selenocysteine <=> Methaneselenol. Se-Methyl-L-selenocysteine + H2O <=> Pyruvate + Ammonia + Methaneselenol (R09366, EC 4.4.1.1). Catalysed by cystathionine gamma-lyase: metC.
- L-Selenocysteine <=> L-Selenocystathionine. O-Phosphorylhomoserine + L-Selenocysteine <=> L-Selenocystathionine + Orthophosphate (R04944, EC 2.5.1.48). Catalysed by cystathionine gamma-synthase: metB.
- Selenohomocysteine <=> L-Selenomethionine. Selenohomocysteine + 5-Methyltetrahydropteroyltri-L-glutamate <=> L-Selenomethionine + Tetrahydropteroyltri-L-glutamate (R09365, EC 2.1.1.13, 2.1.1.14). Catalysed by 5-methyltetrahydrofolate--homocysteine methyltransferase: metH_1, metH_2; 5-methyltetrahydropteroyltriglutamate--homocysteine methyltransferase: xecA1.
- L-Selenomethionine <=> Methaneselenol. L-Selenomethionine + H2O <=> Methaneselenol + Ammonia + 2-Oxobutanoate (R04770, EC 4.4.1.1). Catalysed by cystathionine gamma-lyase: metC.
- L-Selenomethionine <=> Selenomethionyl-tRNA(Met). ATP + L-Selenomethionine + tRNA(Met) <=> AMP + Diphosphate + Selenomethionyl-tRNA(Met) (R04773, EC 6.1.1.10). Catalysed by methionyl-tRNA synthetase: metG (LMG31886_29300).
- L-Selenocysteine <=> L-Selenocystathionine. O-Succinyl-L-homoserine + L-Selenocysteine <=> L-Selenocystathionine + Succinate (R04946, EC 2.5.1.48). Catalysed by cystathionine gamma-synthase: metB.
- GA2 <=> Lactosylceramide. GA2 + H2O <=> Lactosylceramide + N-Acetyl-D-galactosamine (R03492, EC 3.2.1.52). Catalysed by hexosaminidase: LMG31886_12740.
- Guanosine 3'-phosphate <=> Guanosine. Guanosine 3'-phosphate + H2O <=> Guanosine + Orthophosphate (R02148, EC 3.1.3.6). Catalysed by 5'/3'-nucleotidase: surE.
- trans-3-Chloroacrylic acid <=> trans-3-Chloroallyl aldehyde. trans-3-Chloroallyl aldehyde + H2O <=> trans-3-Chloroacrylic acid + 2 H+ (R05237, EC 1.2.1.3). Catalysed by aldehyde dehydrogenase (NAD+): geoB.
- trans-3-Chloroallyl aldehyde <=> trans-3-Chloro-2-propene-1-ol. trans-3-Chloro-2-propene-1-ol + NAD+ <=> trans-3-Chloroallyl aldehyde + NADH + H+ (R05233, EC 1.1.1.1). Catalysed by S-(hydroxymethyl)glutathione dehydrogenase / alcohol dehydrogenase: frmA_1, frmA_2.
- cis-3-Chloroacrylic acid <=> cis-3-Chloroallyl aldehyde. cis-3-Chloroallyl aldehyde + H2O <=> cis-3-Chloroacrylic acid + 2 H+ (R05238, EC 1.2.1.3). Catalysed by aldehyde dehydrogenase (NAD+): geoB.
- cis-3-Chloroallyl aldehyde <=> cis-3-Chloro-2-propene-1-ol. cis-3-Chloro-2-propene-1-ol + NAD+ <=> cis-3-Chloroallyl aldehyde + NADH + H+ (R05234, EC 1.1.1.1). Catalysed by S-(hydroxymethyl)glutathione dehydrogenase / alcohol dehydrogenase: frmA_1, frmA_2.
- Chloroacetic acid <=> Chloroacetaldehyde. Chloroacetaldehyde + NAD+ + H2O <=> Chloroacetic acid + NADH + H+ (R05286, EC 1.2.1.3). Catalysed by aldehyde dehydrogenase (NAD+): geoB.
- cis-2-Chloro-4-carboxymethylenebut-2-en-1,4-olide <=> 2-Chloromaleylacetate. cis-2-Chloro-4-carboxymethylenebut-2-en-1,4-olide + H2O <=> 2-Chloromaleylacetate (R05511, EC 3.1.1.45). Catalysed by carboxymethylenebutenolidase: LMG31886_06260, LMG31886_16030.
- L-Allothreonine <=> Glycine. L-Allothreonine <=> Glycine + Acetaldehyde (R06171, EC 4.1.2.48). Catalysed by threonine aldolase: ltaE.
- 1-(1-Alkenyl)-sn-glycero-3-phosphoethanolamine <=> O-1-Alk-1-enyl-2-acyl-sn-glycero-3-phosphoethanolamine. O-1-Alk-1-enyl-2-acyl-sn-glycero-3-phosphoethanolamine + H2O <=> 1-(1-Alkenyl)-sn-glycero-3-phosphoethanolamine + Carboxylate (R07379, EC 3.1.1.4). Catalysed by phospholipase A1/A2: LMG31886_28460.
- 4-Fluoromuconolactone <=> 2-Maleylacetate. 4-Fluoromuconolactone + H2O <=> 2-Maleylacetate + Hydrofluoric acid (R08121, EC 3.1.1.45). Catalysed by carboxymethylenebutenolidase: LMG31886_06260, LMG31886_16030.
- Linamarin <=> Acetone cyanohydrin. Linamarin + H2O <=> Acetone cyanohydrin + beta-D-Glucose (R10040, EC 3.2.1.21). Catalysed by beta-glucosidase: xyl3A_1, LMG31886_25140, bglB, LMG31886_31520, LMG31886_40070, xyl3A_2.
- 2-Dehydro-3-deoxy-L-fuconate <=> 2,4-Diketo-3-deoxy-L-fuconate. 2-Dehydro-3-deoxy-L-fuconate + NAD+ <=> 2,4-Diketo-3-deoxy-L-fuconate + NADH + H+ (R10690, EC 1.1.1.434). Catalysed by 2-dehydro-3-deoxy-L-fuconate 4-dehydrogenase: LMG31886_42890.
- (S)-2-Aminobutanoate <=> 2-Oxobutanoate. (S)-2-Aminobutanoate + 2-Oxoglutarate <=> 2-Oxobutanoate + L-Glutamate (R10991, EC 2.6.1.42). Catalysed by branched-chain amino acid aminotransferase: ilvE.
- (S)-2-Aminobutanoate <=> gamma-L-Glutamyl-L-2-aminobutyrate. ATP + L-Glutamate + (S)-2-Aminobutanoate <=> ADP + Orthophosphate + gamma-L-Glutamyl-L-2-aminobutyrate (R10993, EC 6.3.2.2). Catalysed by glutamate---cysteine ligase: egtA.
- gamma-L-Glutamyl-L-2-aminobutyrate <=> Ophthalmate. ATP + gamma-L-Glutamyl-L-2-aminobutyrate + Glycine <=> ADP + Orthophosphate + Ophthalmate (R10994, EC 6.3.2.3). Catalysed by glutathione synthase: gshB.
- Oxamate <=> Oxalate. Oxamate + H2O <=> Oxalate + Ammonia (R11617, EC 3.5.1.126). Catalysed by oxamate amidohydrolase: hpxW (LMG31886_03380).
- H. pylori KDO2-lipid IVA <=> Stearoyl-KDO2-lipid IVA. Octadecanoyl-[acyl-carrier protein] + H. pylori KDO2-lipid IVA <=> Stearoyl-KDO2-lipid IVA + Acyl-carrier protein (R12193, EC 2.3.1.-). Catalysed by Kdo2-lipid IVA lauroyltransferase/acyltransferase: lpxL, lpxP.
- UDP-N-acetylmuramoyl-L-alanine <=> UDP-N-acetyl-alpha-D-muramoyl-L-alanyl-L-glutamate. ATP + UDP-N-acetylmuramoyl-L-alanine + L-Glutamate <=> ADP + Orthophosphate + UDP-N-acetyl-alpha-D-muramoyl-L-alanyl-L-glutamate (R12272, EC 6.3.2.53). Catalysed by UDP-N-acetylmuramoyl-L-alanine---L-glutamate ligase: murD2 (LMG31886_14450).
- UDP-N-acetyl-alpha-D-muramoyl-L-alanyl-L-glutamate <=> UDP-N-acetylmuramoyl-L-alanyl-D-glutamate. ATP + UDP-N-acetyl-alpha-D-muramoyl-L-alanyl-L-glutamate + H2O <=> AMP + Diphosphate + UDP-N-acetylmuramoyl-L-alanyl-D-glutamate (R12271, EC 5.1.1.23). Catalysed by UDP-N-acetyl-alpha-D-muramoyl-L-alanyl-L-glutamate epimerase: murL (LMG31886_14440).
- Daidzin <=> Daidzein. Daidzin + H2O <=> Daidzein + beta-D-Glucose (R13051, EC 3.2.1.21). Catalysed by beta-glucosidase: xyl3A_1, LMG31886_25140, bglB, LMG31886_31520, LMG31886_40070, xyl3A_2.
- Acyl-[acyl-carrier protein] + Malonyl-[acyl-carrier protein] <=> 3-Oxoacyl-[acyl-carrier protein] + CO2 + Acyl-carrier protein (R02768, EC 2.3.1.179, 2.3.1.41). Catalysed by 3-oxoacyl-[acyl-carrier-protein] synthase I: fabB, LMG31886_42090; 3-oxoacyl-[acyl-carrier-protein] synthase II: fabF.

[Other genes on the map]
- petA (LMG31886_18400): Ubiquinol-cytochrome c reductase iron-sulfur subunit [K00411; EC 7.1.1.8]
- petB (LMG31886_18410): Cytochrome b [K00412]
- petC (LMG31886_18420): Ammonia monooxygenase gamma subunit [K00413]
- LMG31886_19370: hypothetical protein [K00424; EC 7.1.1.7]
- LMG31886_02000: hypothetical protein [K00507; EC 1.14.19.1]
- LMG31886_29370: hypothetical protein [K00507; EC 1.14.19.1]
- atpB (LMG31886_37420): ATP synthase subunit a [K02108]
- atpF (LMG31886_37400): ATP synthase subunit b [K02109]
- atpH_2 (LMG31886_37410): ATP synthase subunit c [K02110]
- atpA (LMG31886_37380): ATP synthase subunit alpha [K02111; EC 7.1.2.2, 7.2.2.1]
- atpD1 (LMG31886_37360): ATP synthase subunit beta 1 [K02112; EC 7.1.2.2, 7.2.2.1]
- atpH_1 (LMG31886_37390): ATP synthase subunit delta [K02113]
- atpC_1 (LMG31886_07520): ATP synthase epsilon chain [K02114]
- atpC_2 (LMG31886_37350): ATP synthase epsilon chain [K02114]
- atpG (LMG31886_37370): ATP synthase gamma chain [K02115]
- ctaG (LMG31886_40220): Cytochrome c oxidase assembly protein CtaG [K02258]
- ctaD (LMG31886_40240): Cytochrome c oxidase subunit 1 [K02274; EC 7.1.1.9]
- LMG31886_40250: hypothetical protein [K02275; EC 7.1.1.9]
- ctaE (LMG31886_40210): Cytochrome c oxidase subunit 3 [K02276; EC 7.1.1.9]
- cyoC (LMG31886_30730): Cytochrome bo(3) ubiquinol oxidase subunit 3 [K02299]
- cyoD (LMG31886_30720): Cytochrome bo(3) ubiquinol oxidase subunit 4 [K02300]
- LMG31886_39360: hypothetical protein [K02847; EC 2.4.99.26]
- ftsI (LMG31886_35580): Peptidoglycan D,D-transpeptidase FtsI [K03587; EC 3.4.16.4]
- mtgA (LMG31886_13000): Biosynthetic peptidoglycan transglycosylase [K03814; EC 2.4.99.28]
- tsaM1 (LMG31886_04100): Toluene-4-sulfonate monooxygenase system iron-sulfur subunit TsaM1 [K03862; EC 1.14.13.82]
- pobB (LMG31886_04080): Phenoxybenzoate dioxygenase subunit beta [K03863]
- yjlD (LMG31886_39600): NADH dehydrogenase-like protein YjlD [K03885; EC 1.6.5.9]
- mrcB (LMG31886_12380): Penicillin-binding protein 1B [K05365; EC 2.4.99.28, 3.4.16.4]
- mrcA (LMG31886_09940): Penicillin-binding protein 1A [K05366; EC 2.4.99.28, 3.4.16.4]
- pbpC (LMG31886_32000): Penicillin-binding protein 1C [K05367; EC 2.4.99.28]
- mrdA (LMG31886_07750): Peptidoglycan D,D-transpeptidase MrdA [K05515; EC 3.4.16.4]
- dacC (LMG31886_07810): D-alanyl-D-alanine carboxypeptidase DacC [K07258; EC 3.4.16.4]
- LMG31886_31020: hypothetical protein [K07260; EC 3.4.17.14]
- LMG31886_26260: Cytochrome c2 [K08738]
- desA3 (LMG31886_40710): NADPH-dependent stearoyl-CoA 9-desaturase [K22769; EC 1.14.19.-]
- LMG31886_40720: NADPH oxidoreductase [K22770]

[Modules complete in this genome]
- Valine/isoleucine biosynthesis, pyruvate => valine / 2-oxobutanoate => isoleucine (M00019)
- Shikimate pathway, phosphoenolpyruvate + erythrose-4P => chorismate (M00022)
- Tryptophan biosynthesis, chorismate => tryptophan (M00023)
- Phenylalanine biosynthesis, chorismate => phenylpyruvate => phenylalanine (M00024)
- Tyrosine biosynthesis, chorismate => HPP => tyrosine (M00025)
- Riboflavin biosynthesis, plants and bacteria, GTP => riboflavin/FMN/FAD (M00125)
- Tetrahydrofolate biosynthesis, GTP => THF (M00126)
- Histidine biosynthesis, PRPP => histidine (M00026)
- Ornithine biosynthesis, glutamate => ornithine (M00028)
- Methionine degradation (M00035)
- De novo purine biosynthesis, PRPP + glutamine => IMP (M00048)
- Adenine ribonucleotide biosynthesis, IMP => ADP,ATP (M00049)
- Guanine ribonucleotide biosynthesis, IMP => GDP,GTP (M00050)
- Pyrimidine ribonucleotide biosynthesis, UMP => UDP/UTP,CDP/CTP (M00052)
- Deoxyribonucleotide biosynthesis, ADP/GDP/CDP/UDP => dATP/dGTP/dCTP/dUTP (M00053)
- Methionine salvage pathway (M00034)
- Leucine degradation, leucine => acetoacetate + acetyl-CoA (M00036)
- beta-Oxidation, acyl-CoA synthesis (M00086)
- CMP-KDO biosynthesis, ribulose-5P => CMP-KDO (M00063)
- Cytochrome bd ubiquinol oxidase (M00153)
- Cysteine biosynthesis, homocysteine + serine => cysteine (M00338)
- Tyrosine degradation, tyrosine => homogentisate (M00044)
- Histidine degradation, histidine => N-formiminoglutamate => glutamate (M00045)
- NADH:quinone oxidoreductase, prokaryotes (M00144)
- Succinate dehydrogenase, prokaryotes (M00149)
- Citrate cycle, first carbon oxidation, oxaloacetate => 2-oxoglutarate (M00010)
- Citrate cycle, second carbon oxidation, 2-oxoglutarate => oxaloacetate (M00011)
- Glyoxylate cycle (M00012)
- Glycolysis, core module involving three-carbon compounds (M00002)
- Pentose phosphate pathway (Pentose phosphate cycle) (M00004)
- PRPP biosynthesis, ribose-5P => PRPP (M00005)
- Pentose phosphate pathway, oxidative phase, glucose-6P => ribulose-5P (M00006)
- Glycolysis (Embden-Meyerhof pathway), glucose => pyruvate (M00001)
- Glutathione biosynthesis, glutamate => glutathione (M00118)
- Pantothenate biosynthesis, valine/L-aspartate => pantothenate (M00119)
- Pentose phosphate pathway, non-oxidative phase, fructose-6P => ribose-5P (M00007)
- Entner-Doudoroff pathway, glucose-6P => glyceraldehyde-3P + pyruvate (M00008)
- Citrate cycle (TCA cycle, Krebs cycle) (M00009)
- Proline biosynthesis, glutamate => proline (M00015)
- Lysine biosynthesis, succinyl-DAP pathway, aspartate => lysine (M00016)
- Threonine biosynthesis, aspartate => homoserine => threonine (M00018)
- Coenzyme A biosynthesis, pantothenate => CoA (M00120)
- Heme biosynthesis, plants and bacteria, glutamate => heme (M00121)
- Biotin biosynthesis, pimeloyl-ACP/CoA => biotin (M00123)
- Assimilatory sulfate reduction, sulfate => H2S (M00176)
- Cytochrome bc1 complex respiratory unit (M00151)
- Cytochrome c oxidase, prokaryotes (M00155)
- UDP-Glc biosynthesis, Glc => UDP-Glc (M00549)
- Galactonate degradation, De Ley-Doudoroff pathway, galactonate => glycerate-3P (M00552)
- Betaine biosynthesis, choline => betaine (M00555)
- Glycine cleavage system (M00621)
- Cytochrome o ubiquinol oxidase (M00417)
- Assimilatory nitrate reduction, nitrate => ammonia (M00531)
- Isoleucine biosynthesis, threonine => 2-oxobutanoate => isoleucine (M00570)
- F-type ATPase, prokaryotes and chloroplasts (M00157)
- Leucine biosynthesis, 2-oxoisovalerate => 2-oxoisocaproate (M00432)
- Fatty acid biosynthesis, initiation (M00082)
- Fatty acid biosynthesis, elongation (M00083)
- CAM (Crassulacean acid metabolism), dark (M00168)
- Pyruvate oxidation, pyruvate => acetyl-CoA (M00307)
- beta-Oxidation (M00087)
- Phosphatidylcholine (PC) biosynthesis, PE => PC (M00091)
- Phosphatidylethanolamine (PE) biosynthesis, PA => PS => PE (M00093)
- Siroheme biosynthesis, glutamyl-tRNA => siroheme (M00846)
- dTDP-L-Rha biosynthesis, Glc-1P => dTDP-L-Rha (M00793)
- Arginine biosynthesis, glutamate => acetylcitrulline => arginine (M00845)
- Lipoic acid biosynthesis, plants and bacteria, octanoyl-ACP => dihydrolipoyl-E2/H (M00881)
- Molybdenum cofactor biosynthesis, GTP => molybdenum cofactor (M00880)
- Pyrimidine deoxyribonucleotide biosynthesis, UDP => dTTP (M00938)
- Hydroxyproline degradation, trans-4-hydroxy-L-proline => 2-oxoglutarate (M00948)
- Proline degradation, proline => glutamate (M00970)
- UDP-GlcNAc biosynthesis, prokaryotes, Fru-6P => UDP-GlcNAc (M00909)
- Adenine ribonucleotide degradation, AMP => Urate (M00958)
- UDP-MurNAc biosynthesis, Fru-6P => UDP-MurNAc (M00995)
- PreQ1 biosynthesis, GTP => 7-Aminomethyl-7-deazaguanine (M00988)
- UDP-GlcA/GalA biosynthesis, UDP-Glc => UDP-GlcA => UDP-GalA (M00999)
- UDP-MurNAc biosynthesis, anhMurNAc => UDP-MurNAc (M00996)
- UDP-Galf biosynthesis, UDP-Glc => UDP-Galf (M01004)
- Methylcitrate cycle (M00982)
- GDP-Man biosynthesis, Fru-6P => GDP-Man (M01000)

[Related pathways]
- Glycolysis / Gluconeogenesis; Citrate cycle (TCA cycle); Pentose phosphate pathway; Pentose and glucuronate interconversions; Fructose and mannose metabolism; Galactose metabolism; Ascorbate and aldarate metabolism; Fatty acid biosynthesis; Fatty acid degradation; Ubiquinone and other terpenoid-quinone biosynthesis; Oxidative phosphorylation; Arginine biosynthesis; Purine metabolism; Pyrimidine metabolism; Alanine, aspartate and glutamate metabolism; Glycine, serine and threonine metabolism; Monobactam biosynthesis; Cysteine and methionine metabolism; Valine, leucine and isoleucine degradation; Valine, leucine and isoleucine biosynthesis; Lysine biosynthesis; Lysine degradation; Penicillin and cephalosporin biosynthesis; Arginine and proline metabolism; Carbapenem biosynthesis; Histidine metabolism; Tyrosine metabolism; Phenylalanine metabolism; Chlorocyclohexane and chlorobenzene degradation; Benzoate degradation; Fluorobenzoate degradation; Tryptophan metabolism; Phenylalanine, tyrosine and tryptophan biosynthesis; Novobiocin biosynthesis; beta-Alanine metabolism; Taurine and hypotaurine metabolism; Selenocompound metabolism; Cyanoamino acid metabolism; D-Amino acid metabolism; Glutathione metabolism; Starch and sucrose metabolism; Other glycan degradation; Amino sugar and nucleotide sugar metabolism; Streptomycin biosynthesis; Polyketide sugar unit biosynthesis; Acarbose and validamycin biosynthesis; Lipopolysaccharide biosynthesis; O-Antigen nucleotide sugar biosynthesis; Exopolysaccharide biosynthesis; Peptidoglycan biosynthesis; Teichoic acid biosynthesis; Glycerolipid metabolism; Inositol phosphate metabolism; Glycerophospholipid metabolism; Ether lipid metabolism; alpha-Linolenic acid metabolism; Sphingolipid metabolism; Pyruvate metabolism; Xylene degradation; Toluene degradation; Chloroalkane and chloroalkene degradation; Naphthalene degradation; Aminobenzoate degradation; Glyoxylate and dicarboxylate metabolism; Nitrotoluene degradation; Propanoate metabolism; Styrene degradation; Butanoate metabolism; C5-Branched dibasic acid metabolism; One carbon pool by folate; Methane metabolism; Thiamine metabolism; Riboflavin metabolism; Vitamin B6 metabolism; Nicotinate and nicotinamide metabolism; Pantothenate and CoA biosynthesis; Biotin metabolism; Lipoic acid metabolism; Folate biosynthesis; Porphyrin metabolism; Terpenoid backbone biosynthesis; Pinene, camphor and geraniol degradation; Nitrogen metabolism; Sulfur metabolism; Caprolactam degradation; Degradation of flavonoids; Biosynthesis of various alkaloids; Biosynthesis of various plant secondary metabolites; Biosynthesis of unsaturated fatty acids; Biosynthesis of siderophore group nonribosomal peptides; Biosynthesis of vancomycin group antibiotics
